One subsystem of Brevundimonas-naejangsanensis (paromita98/RECONSTRUCTION-OF-GENOME-SCALE-METABOLIC-MODEL), a genome-scale metabolic model of Brevundimonas naejangsanensis: 3 reactions and 4 genes.

reaction | equation | compartment | EC | gene rule | PMID
3-oxoadipate:NAD+ oxidoreductase | H+ + NADH + Maleylacetate => NAD + 3-Oxoadipate | cytosol | 1.3.1.32 | NZ_CP032707_1_1326563_1327969 or NZ_CP032707_1_153547_152096 or NZ_CP032707_1_1634255_1632834 or NZ_CP032707_1_2027115_2025856 | -
3-oxoadipate:NADP+ oxidoreductase | H+ + NADPH + Maleylacetate => NADP + 3-Oxoadipate | cytosol | 1.3.1.32 | NZ_CP032707_1_1326563_1327969 or NZ_CP032707_1_153547_152096 or NZ_CP032707_1_1634255_1632834 or NZ_CP032707_1_2027115_2025856 | -
maleylacetate reductase | H+ + NADH + 5-Methylmaleylacetate => NAD + 2-Methyl-3-oxoadipate | cytosol | 1.3.1.32 | NZ_CP032707_1_1326563_1327969 or NZ_CP032707_1_153547_152096 or NZ_CP032707_1_1634255_1632834 or NZ_CP032707_1_2027115_2025856 | -

Subsystem: 2,4,6-trichlorophenol degradation